Cardiolipin Biosynthesis CL(10:0/16:0/i-20:0/21:0) (SMP0178353)

Organism: Homo sapiens
Category: Metabolite Pathway / Metabolic

Description
Cardiolipin (CL) is an important component of the inner mitochondrial membrane where it constitutes about 20% of the total lipid composition. It is essential for the optimal function of numerous enzymes that are involved in mitochondrial energy metabolism (Wikipedia). Cardiolipin biosynthesis occurs mainly in the mitochondria, but there also exists an alternative synthesis route for CDP-diacylglycerol that takes place in the endoplasmic reticulum. This second route may supplement this pathway. All membrane-localized enzymes are coloured dark green in the image. First, dihydroxyacetone phosphate (or glycerone phosphate) from glycolysis is used by the cytosolic enzyme glycerol-3-phosphate dehydrogenase [NAD(+)] to synthesize sn-glycerol 3-phosphate. Second, the mitochondrial outer membrane enzyme glycerol-3-phosphate acyltransferase esterifies an acyl-group to the sn-1 position of sn-glycerol 3-phosphate to form 1-acyl-sn-glycerol 3-phosphate (lysophosphatidic acid or LPA). Third, the enzyme 1-acyl-sn-glycerol-3-phosphate acyltransferase converts LPA into phosphatidic acid (PA or 1,2-diacyl-sn-glycerol 3-phosphate) by esterifying an acyl-group to the sn-2 position of the glycerol backbone. PA is then transferred to the inner mitochondrial membrane to continue cardiolipin synthesis. Fourth, magnesium-dependent phosphatidate cytidylyltransferase catalyzes the conversion of PA into CDP-diacylglycerol. Fifth, CDP-diacylglycerol--glycerol-3-phosphate 3-phosphatidyltransferase synthesizes phosphatidylglycerophosphate (PGP). Sixth, phosphatidylglycerophosphatase and protein-tyrosine phosphatase dephosphorylates PGP to form phosphatidylglycerol (PG). Last, cardiolipin synthase catalyzes the synthesis of cardiolipin by transferring a phosphatidyl group from a second CDP-diacylglycerol to PG. It requires a divalent metal cation cofactor.

References
PMID 16678169, PMID 21173190, PMID 22409430, PMID 18238778, PMID 16460752, PMID 24549054, PMID 7772607, PMID 14702039, PMID 17974005